Metabolic pathways - Lactococcus lactis subsp. lactis IO-1 (part 5 of 5)
KEGG pathway lls01100
Organism: Lactococcus lactis subsp. lactis IO-1 (Prokaryotes > Bacteria > Bacilli > Lactococcus)
Derived from the reference map by orthology, which does not show that the pathway is active here.

Further reactions
  D-Tagatose 6-phosphate <=> D-Tagatose 1,6-bisphosphate. UTP + D-Tagatose 6-phosphate <=> UDP + D-Tagatose 1,6-bisphosphate (R03238, EC 2.7.1.11). Catalysed by 6-phosphofructokinase 1: pfk.
  D-Tagatose 6-phosphate <=> D-Tagatose 1,6-bisphosphate. ITP + D-Tagatose 6-phosphate <=> IDP + D-Tagatose 1,6-bisphosphate (R03239, EC 2.7.1.11). Catalysed by 6-phosphofructokinase 1: pfk.
  myo-Inositol 4-phosphate <=> myo-Inositol. myo-Inositol 4-phosphate + H2O <=> myo-Inositol + Orthophosphate (R01186, EC 3.1.3.25). Catalysed by myo-inositol-1(or 4)-monophosphatase: yfdE.
  Glycerone <=> Glycerone phosphate. Phosphoenolpyruvate + Glycerone <=> Pyruvate + Glycerone phosphate (R01012, EC 2.7.1.121). Catalysed by phosphoenolpyruvate---glycerone phosphotransferase subunit DhaK: dhaL (lilo_0205); phosphoenolpyruvate---glycerone phosphotransferase subunit DhaL: dhaM (lilo_0206); phosphoenolpyruvate---glycerone phosphotransferase subunit DhaM: yceJ (lilo_0207).
  Agmatine <=> N-Carbamoylputrescine. Agmatine + H2O <=> N-Carbamoylputrescine + Ammonia (R01416, EC 3.5.3.12). Catalysed by agmatine deiminase: yrfC (lilo_1674).
  Putrescine <=> N-Acetylputrescine. Acetyl-CoA + Putrescine <=> CoA + N-Acetylputrescine (R01154, EC 2.3.1.57). Catalysed by diamine N-acetyltransferase: yqfF (lilo_1539).
  3,4-Dihydroxymandelaldehyde <=> 3,4-Dihydroxyphenylethyleneglycol. 3,4-Dihydroxyphenylethyleneglycol + NAD+ <=> 3,4-Dihydroxymandelaldehyde + NADH + H+ (R04880, EC 1.1.1.1). Catalysed by acetaldehyde dehydrogenase / alcohol dehydrogenase: adhE; alcohol dehydrogenase, propanol-preferring: adhA.
  3'-Phosphoadenylyl sulfate <=> Adenylyl sulfate. 3'-Phosphoadenylyl sulfate + H2O <=> Adenylyl sulfate + Orthophosphate (R00508, EC 3.1.3.7). Catalysed by bifunctional oligoribonuclease and PAP phosphatase NrnA: yheB (lilo_0667).
  UDP-L-arabinose <=> UDP-L-arabinofuranose (R09009, EC 5.4.99.9). Catalysed by UDP-galactopyranose mutase: lilo_0177.
  Raffinose <=> Melibiose. Raffinose + H2O <=> Melibiose + D-Fructose (R02410, EC 3.2.1.26). Catalysed by beta-fructofuranosidase: scrB.
  Stachyose <=> D-Gal alpha 1->6D-Gal alpha 1->6D-Glucose. Stachyose + H2O <=> D-Gal alpha 1->6D-Gal alpha 1->6D-Glucose + D-Fructose (R03635, EC 3.2.1.26). Catalysed by beta-fructofuranosidase: scrB.
  sn-Glycerol 3-phosphate <=> Glycerone phosphate. sn-Glycerol 3-phosphate + NAD+ <=> Glycerone phosphate + NADH + H+ (R00842, EC 1.1.1.94). Catalysed by glycerol-3-phosphate dehydrogenase (NAD(P)+): gpdA (lilo_1312).
  sn-Glycerol 3-phosphate <=> Glycerone phosphate. sn-Glycerol 3-phosphate + NADP+ <=> Glycerone phosphate + NADPH + H+ (R00844, EC 1.1.1.94). Catalysed by glycerol-3-phosphate dehydrogenase (NAD(P)+): gpdA.
  sn-Glycerol 3-phosphate <=> Glycerone phosphate. sn-Glycerol 3-phosphate + Oxygen <=> Glycerone phosphate + Hydrogen peroxide (R00846, EC 1.1.3.21). Catalysed by alpha-glycerophosphate oxidase: glpD (lilo_1183).
  sn-Glycerol 3-phosphate <=> Glycerol. ATP + Glycerol <=> ADP + sn-Glycerol 3-phosphate (R00847, EC 2.7.1.30). Catalysed by glycerol kinase: glpK (lilo_1184).
  sn-Glycerol 3-phosphate <=> 1-Acyl-sn-glycerol 3-phosphate. Acyl phosphate + sn-Glycerol 3-phosphate <=> 1-Acyl-sn-glycerol 3-phosphate + Orthophosphate (R12241, EC 2.3.1.275). Catalysed by acyl phosphate:glycerol-3-phosphate acyltransferase: ykaC (lilo_0927).
  1,2-Diacyl-sn-glycerol <=> Phosphatidate. ATP + 1,2-Diacyl-sn-glycerol <=> ADP + Phosphatidate (R02240, EC 2.7.1.107). Catalysed by diacylglycerol kinase (ATP): yecE (lilo_0385).
  Diglucosyldiacylglycerol <=> Glycerophosphoglycoglycerolipid. Phosphatidylglycerol + Diglucosyldiacylglycerol <=> 1,2-Diacyl-sn-glycerol + Glycerophosphoglycoglycerolipid (R05081, EC 2.7.8.20). Catalysed by lipoteichoic acid synthase: yibC (lilo_0743).
  1,2-Diacyl-sn-glycerol <=> 1,2-Diacyl-3-alpha-D-glucosyl-sn-glycerol. UDP-glucose + 1,2-Diacyl-sn-glycerol <=> UDP + 1,2-Diacyl-3-alpha-D-glucosyl-sn-glycerol (R10850, EC 2.4.1.337). Catalysed by 1,2-diacylglycerol 3-alpha-glucosyltransferase: ywaG (lilo_2118).
  1,2-Diacyl-3-alpha-D-glucosyl-sn-glycerol <=> alpha-Kojibiosyldiacylglycerol. UDP-glucose + 1,2-Diacyl-3-alpha-D-glucosyl-sn-glycerol <=> UDP + alpha-Kojibiosyldiacylglycerol (R05164, EC 2.4.1.208). Catalysed by 1,2-diacylglycerol-3-alpha-glucose alpha-1,2-glucosyltransferase: ywaF (lilo_2117).
  alpha-Kojibiosyldiacylglycerol <=> Glycerophosphoglycoglycerolipid. Phosphatidylglycerol + alpha-Kojibiosyldiacylglycerol <=> 1,2-Diacyl-sn-glycerol + Glycerophosphoglycoglycerolipid (R10849, EC 2.7.8.20). Catalysed by lipoteichoic acid synthase: yibC.
  N-Acetyl-D-glucosamine 6-phosphate <=> D-Glucosamine 6-phosphate. N-Acetyl-D-glucosamine 6-phosphate + H2O <=> D-Glucosamine 6-phosphate + Acetate (R02059, EC 3.5.1.25). Catalysed by N-acetylglucosamine-6-phosphate deacetylase: nagA (lilo_1309).
  N-Acetyl-D-glucosamine 6-phosphate <=> N-Acetyl-D-mannosamine 6-phosphate (R02087, EC 5.1.3.9). Catalysed by N-acylglucosamine-6-phosphate 2-epimerase: yljB (lilo_1079).
  N-Acetyl-D-glucosamine 6-phosphate <=> N-Acetylmuramic acid 6-phosphate. (R)-Lactate + N-Acetyl-D-glucosamine 6-phosphate <=> N-Acetylmuramic acid 6-phosphate + H2O (R08555, EC 4.2.1.126). Catalysed by N-acetylmuramic acid 6-phosphate etherase: yleC (lilo_1032).
  Globotriaosylceramide <=> Globoside. H2O + Globoside <=> N-Acetyl-D-galactosamine + Globotriaosylceramide (R05963, EC 3.2.1.52). Catalysed by hexosaminidase: lnbA.
  GM3 <=> GM2. GM2 + H2O <=> GM3 + N-Acetyl-D-galactosamine (R06004, EC 3.2.1.52). Catalysed by hexosaminidase: lnbA.
  CDP-diacylglycerol <=> Phosphatidylglycerophosphate. CDP-diacylglycerol + sn-Glycerol 3-phosphate <=> CMP + Phosphatidylglycerophosphate (R01801, EC 2.7.8.5). Catalysed by CDP-diacylglycerol---glycerol-3-phosphate 3-phosphatidyltransferase: pgsA (lilo_1960).
  Phosphatidylglycerophosphate <=> Phosphatidylglycerol. Phosphatidylglycerophosphate + H2O <=> Phosphatidylglycerol + Orthophosphate (R02029, EC 3.1.3.27). Catalysed by phosphatidylglycerophosphatase: yxaC (lilo_2191).
  Cardiolipin <=> Phosphatidylglycerol. 2 Phosphatidylglycerol <=> Cardiolipin + Glycerol (R07390, EC 2.7.8.-). Catalysed by cardiolipin synthase A/B: clsA (lilo_0909), clsB (lilo_1077).
  D-Glucose 6-phosphate <=> D-Glucose. ATP + D-Glucose <=> ADP + D-Glucose 6-phosphate (R00299, EC 2.7.1.2). Catalysed by glucokinase: glk.
  D-Glucose 6-phosphate <=> D-Fructose 6-phosphate (R00771, EC 5.3.1.9). Catalysed by glucose-6-phosphate isomerase: pgiA.
  Lactosylceramide sulfate <=> Gangliotriaosylceramide-II3 sulfate. Gangliotriaosylceramide-II3 sulfate + H2O <=> Lactosylceramide sulfate + N-Acetyl-D-galactosamine (R12963, EC 3.2.1.52). Catalysed by hexosaminidase: lnbA.
  Cys-Gly <=> Glycine + L-Cysteine. Cys-Gly + H2O <=> L-Cysteine + Glycine (R00899, EC 3.4.11.2). Catalysed by aminopeptidase N: pepN (lilo_0264).
  R-S-Cysteinylglycine <=> S-Substituted L-cysteine. R-S-Cysteinylglycine + H2O <=> S-Substituted L-cysteine + Glycine (R04951, EC 3.4.11.2). Catalysed by aminopeptidase N: pepN.
  Glutathione disulfide <=> Glutathione. 2 Glutathione + NADP+ <=> Glutathione disulfide + NADPH + H+ (R00115, EC 1.8.1.7). Catalysed by glutathione reductase (NADPH): gshR (lilo_0781).
  Glutathione disulfide <=> Glutathione. Hydrogen peroxide + 2 Glutathione <=> Glutathione disulfide + 2 H2O (R00274, EC 1.11.1.9). Catalysed by glutathione peroxidase: gpo (lilo_1334).
  4-Hydroxy-2-oxoglutarate <=> Glyoxylate. 4-Hydroxy-2-oxoglutarate <=> Pyruvate + Glyoxylate (R00470, EC 4.1.3.42). Catalysed by 2-dehydro-3-deoxyphosphogluconate aldolase / (4S)-4-hydroxy-2-oxoglutarate aldolase: kdgA.
  L-Asparagine <=> L-Aspartate. L-Asparagine + H2O <=> L-Aspartate + Ammonia (R00485, EC 3.5.1.1). Catalysed by L-asparaginase: ansB (lilo_0668).
  L-Asparagine <=> L-Aspartate. ATP + L-Aspartate + L-Glutamine + H2O <=> AMP + Diphosphate + L-Asparagine + L-Glutamate (R00578, EC 6.3.5.4). Catalysed by asparagine synthase (glutamine-hydrolysing): asnB (lilo_0319), asnH (lilo_2196).
  ITP <=> IMP. ITP + H2O <=> IMP + Diphosphate (R00720, EC 3.6.1.66). Catalysed by XTP/dITP diphosphohydrolase: ynbD.
  Ethanol <=> Acetaldehyde. Ethanol + NAD+ <=> Acetaldehyde + NADH + H+ (R00754, EC 1.1.1.1). Catalysed by acetaldehyde dehydrogenase / alcohol dehydrogenase: adhE; alcohol dehydrogenase, propanol-preferring: adhA.
  D-Ribose <=> D-Ribose 5-phosphate. ATP + D-Ribose <=> ADP + D-Ribose 5-phosphate (R01051, EC 2.7.1.15). Catalysed by ribokinase: rbsK (lilo_1619).
  ADP-ribose <=> D-Ribose 5-phosphate. ADP-ribose + H2O <=> AMP + D-Ribose 5-phosphate (R01054, EC 3.6.1.13, 3.6.1.-). Catalysed by ADP-ribose diphosphatase: ytfB (lilo_1886).
  Butanal <=> Butanoyl-CoA. Butanal + CoA + NAD+ <=> Butanoyl-CoA + NADH + H+ (R01172, EC 1.2.1.10). Catalysed by acetaldehyde dehydrogenase / alcohol dehydrogenase: adhE.
  O-Acetyl-L-homoserine <=> L-Homocysteine. O-Acetyl-L-homoserine + Hydrogen sulfide <=> L-Homocysteine + Acetate (R01287, EC 2.5.1.49). Catalysed by O-acetylhomoserine (thiol)-lyase: cysD.
  L-Asparagine <=> 2-Oxosuccinamate. L-Asparagine + 2-Oxo acid <=> 2-Oxosuccinamate + L-Amino acid (R01346, EC 2.6.1.14). Catalysed by asparagine---oxo-acid transaminase: aspB (lilo_1833).
  Acyl-[acyl-carrier protein] <=> trans-2,3-Dehydroacyl-[acyl-carrier protein]. Acyl-[acyl-carrier protein] + NADP+ <=> trans-2,3-Dehydroacyl-[acyl-carrier protein] + NADPH + H+ (R01404, EC 1.3.1.10). Catalysed by enoyl-[acyl-carrier protein] reductase I: fabI.
  1,4-beta-D-Xylan <=> D-Xylose. D-Xylose + 1,4-beta-D-Xylan <=> 1,4-beta-D-Xylan + H2O (R01433, EC 3.2.1.37). Catalysed by xylan 1,4-beta-xylosidase: xynB (lilo_1425).
  D-Xylose <=> D-Xylulose (R01432, EC 5.3.1.5). Catalysed by xylose isomerase: xylA.
  Deoxycytidine <=> dCMP. dCMP + H2O <=> Deoxycytidine + Orthophosphate (R01664, EC 3.1.3.5). Catalysed by 5'-nucleotidase: nucA.
  (R)-S-Lactoylglutathione <=> (R)-Lactate. (R)-S-Lactoylglutathione + H2O <=> Glutathione + (R)-Lactate (R01736, EC 3.1.2.6). Catalysed by hydroxyacylglutathione hydrolase: yfcI (lilo_0431).
  O-Acetyl-L-homoserine <=> L-Homoserine. Acetyl-CoA + L-Homoserine <=> CoA + O-Acetyl-L-homoserine (R01776, EC 2.3.1.31). Catalysed by homoserine O-succinyltransferase/O-acetyltransferase: metA.
  O-Acetyl-L-homoserine <=> L-Homocysteine. O-Acetyl-L-homoserine + Thiosulfate + Thioredoxin + H+ <=> L-Homocysteine + Sulfite + Thioredoxin disulfide + Acetate (R02026). Catalysed by cystathionine gamma-synthase: metB1; O-acetylhomoserine (thiol)-lyase: cysD.
  D-Mannitol 1-phosphate <=> D-Fructose 6-phosphate. D-Mannitol 1-phosphate + NAD+ <=> D-Fructose 6-phosphate + NADH + H+ (R00758, EC 1.1.1.17). Catalysed by mannitol-1-phosphate 5-dehydrogenase: mtlD (lilo_0024).
  (S)-Lactaldehyde <=> Methylglyoxal. (S)-Lactaldehyde + NADP+ <=> Methylglyoxal + NADPH + H+ (R02260, EC 1.1.1.283). Catalysed by methylglyoxal/glyoxal reductase: yddB (lilo_0300).
  Nicotinamide-beta-riboside <=> Nicotinamide. Nicotinamide-beta-riboside + Orthophosphate <=> Nicotinamide + alpha-D-Ribose 1-phosphate (R02294, EC 2.4.2.1). Catalysed by purine-nucleoside phosphorylase: deoD.
  Nicotinamide-beta-riboside <=> Nicotinamide D-ribonucleotide. Nicotinamide D-ribonucleotide + H2O <=> Nicotinamide-beta-riboside + Orthophosphate (R02323, EC 3.1.3.5). Catalysed by 5'-nucleotidase: nucA.
  Nicotinamide D-ribonucleotide <=> NAD+. ATP + Nicotinamide D-ribonucleotide <=> Diphosphate + NAD+ (R00137, EC 2.7.7.1, 2.7.7.18). Catalysed by nicotinate-nucleotide adenylyltransferase: nadD1, ylaE; HTH-type transcriptional regulator, transcriptional repressor of NAD biosynthesis genes: nadR.
  Nicotinamide-beta-riboside <=> Nicotinamide D-ribonucleotide. ATP + Nicotinamide-beta-riboside <=> ADP + Nicotinamide D-ribonucleotide (R02324, EC 2.7.1.22). Catalysed by HTH-type transcriptional regulator, transcriptional repressor of NAD biosynthesis genes: nadR.
  Deoxycytidine <=> Deoxyuridine. Deoxycytidine + H2O <=> Deoxyuridine + Ammonia (R02485, EC 3.5.4.5). Catalysed by cytidine deaminase: cdd.
  Deoxyuridine <=> dUMP. ATP + Deoxyuridine <=> ADP + dUMP (R02099, EC 2.7.1.21). Catalysed by thymidine kinase: yfiG.
  Deoxyuridine <=> dUMP. dUMP + H2O <=> Deoxyuridine + Orthophosphate (R02102, EC 3.1.3.5). Catalysed by 5'-nucleotidase: nucA.
  Deoxyuridine <=> Uracil. Deoxyuridine + Orthophosphate <=> Uracil + 2-Deoxy-D-ribose 1-phosphate (R02484, EC 2.4.2.2, 2.4.2.3, 2.4.2.1). Catalysed by pyrimidine-nucleoside phosphorylase: pdp; uridine phosphorylase: udp; purine-nucleoside phosphorylase: deoD.
  (R)-S-Lactoylglutathione <=> Methylglyoxal. (R)-S-Lactoylglutathione <=> Glutathione + Methylglyoxal (R02530, EC 4.4.1.5). Catalysed by lactoylglutathione lyase: yfhJ (lilo_0470), lilo_1264.
  Mannitol <=> D-Mannitol 1-phosphate. Protein N(pi)-phospho-L-histidine + Mannitol <=> Protein histidine + D-Mannitol 1-phosphate (R02704, EC 2.7.1.197). Catalysed by mannitol PTS system EIIA component: mtlF (lilo_0023); mannitol PTS system EIICBA or EIICB component: mtlA (lilo_0021).
  beta-D-Fructose 6-phosphate <=> alpha-D-Glucose 6-phosphate. alpha-D-Glucose 6-phosphate <=> beta-D-Fructose 6-phosphate (R02740, EC 5.3.1.9). Catalysed by glucose-6-phosphate isomerase: pgiA.
  2-Deoxy-D-ribose 1-phosphate <=> 2-Deoxy-D-ribose 5-phosphate (R02749, EC 5.4.2.7). Catalysed by phosphopentomutase: deoB.
  2-Deoxy-D-ribose 5-phosphate <=> D-Glyceraldehyde 3-phosphate. 2-Deoxy-D-ribose 5-phosphate <=> D-Glyceraldehyde 3-phosphate + Acetaldehyde (R01066, EC 4.1.2.4). Catalysed by deoxyribose-phosphate aldolase: deoC (lilo_1357).
  2-Deoxy-D-ribose 5-phosphate <=> Deoxyribose. 2-Deoxy-D-ribose 5-phosphate + ADP <=> Deoxyribose + ATP (R02750, EC 2.7.1.15). Catalysed by ribokinase: rbsK.
  3-Oxoacyl-[acyl-carrier protein] <=> (3R)-3-Hydroxyacyl-[acyl-carrier protein]. (3R)-3-Hydroxyacyl-[acyl-carrier protein] + NADP+ <=> 3-Oxoacyl-[acyl-carrier protein] + NADPH + H+ (R02767, EC 1.1.1.100). Catalysed by 3-oxoacyl-[acyl-carrier protein] reductase: fabG1, yiaB, fabG2.
  (3R)-3-Hydroxyacyl-[acyl-carrier protein] <=> trans-2,3-Dehydroacyl-[acyl-carrier protein]. (3R)-3-Hydroxyacyl-[acyl-carrier protein] <=> trans-2,3-Dehydroacyl-[acyl-carrier protein] + H2O (R10208, EC 4.2.1.59). Catalysed by 3-hydroxyacyl-[acyl-carrier-protein] dehydratase: fabZ1, fabZ.
  UDP-N-acetylmuramoyl-L-alanine <=> UDP-N-acetylmuramoyl-L-alanyl-D-glutamate. ATP + UDP-N-acetylmuramoyl-L-alanine + D-Glutamate <=> ADP + Orthophosphate + UDP-N-acetylmuramoyl-L-alanyl-D-glutamate (R02783, EC 6.3.2.9). Catalysed by UDP-N-acetylmuramoylalanine--D-glutamate ligase: murD (lilo_1514).
  UDP-N-acetylmuramoyl-L-alanyl-D-glutamate <=> UDP-N-acetylmuramoyl-L-alanyl-gamma-D-glutamyl-L-lysine. ATP + UDP-N-acetylmuramoyl-L-alanyl-D-glutamate + L-Lysine <=> ADP + Orthophosphate + UDP-N-acetylmuramoyl-L-alanyl-gamma-D-glutamyl-L-lysine (R02786, EC 6.3.2.7). Catalysed by UDP-N-acetylmuramoyl-L-alanyl-D-glutamate-L-lysine ligase: murE (lilo_1789).
  UDP-N-acetylmuramoyl-L-alanyl-gamma-D-glutamyl-L-lysine <=> UDPMurNAc(oyl-L-Ala-D-gamma-Glu-L-Lys-D-Ala-D-Ala). ATP + UDP-N-acetylmuramoyl-L-alanyl-gamma-D-glutamyl-L-lysine + D-Alanyl-D-alanine <=> ADP + Orthophosphate + UDPMurNAc(oyl-L-Ala-D-gamma-Glu-L-Lys-D-Ala-D-Ala) (R04573, EC 6.3.2.10). Catalysed by UDP-N-acetylmuramoyl-tripeptide--D-alanyl-D-alanine ligase: murF.
  UDPMurNAc(oyl-L-Ala-D-gamma-Glu-L-Lys-D-Ala-D-Ala) <=> MurAc(oyl-L-Ala-D-gamma-Glu-L-Lys-D-Ala-D-Ala)-diphospho-undecaprenol. UDPMurNAc(oyl-L-Ala-D-gamma-Glu-L-Lys-D-Ala-D-Ala) + di-trans,poly-cis-Undecaprenyl phosphate <=> UMP + MurAc(oyl-L-Ala-D-gamma-Glu-L-Lys-D-Ala-D-Ala)-diphospho-undecaprenol (R05629, EC 2.7.8.13). Catalysed by phospho-N-acetylmuramoyl-pentapeptide-transferase: mraY.
  MurAc(oyl-L-Ala-D-gamma-Glu-L-Lys-D-Ala-D-Ala)-diphospho-undecaprenol <=> Undecaprenyl-diphospho-N-acetylmuramoyl-(N-acetylglucosamine)-L-alanyl-gamma-D-glutamyl-L-lysyl-D-alanyl-D-alanine. MurAc(oyl-L-Ala-D-gamma-Glu-L-Lys-D-Ala-D-Ala)-diphospho-undecaprenol + UDP-N-acetyl-alpha-D-glucosamine <=> Undecaprenyl-diphospho-N-acetylmuramoyl-(N-acetylglucosamine)-L-alanyl-gamma-D-glutamyl-L-lysyl-D-alanyl-D-alanine + UDP (R05662, EC 2.4.1.227). Catalysed by UDP-N-acetylglucosamine--N-acetylmuramyl-(pentapeptide) pyrophosphoryl-undecaprenol N-acetylglucosamine transferase: murG.
  Undecaprenyl-diphospho-N-acetylmuramoyl-(N-acetylglucosamine)-L-alanyl-gamma-D-glutamyl-L-lysyl-D-alanyl-D-alanine <=> Undecaprenyl-diphospho-N-acetylmuramoyl-(N-acetylglucosamine)-L-alanyl-D-isoglutaminyl-L-lysyl-D-alanyl-D-alanine. ATP + Undecaprenyl-diphospho-N-acetylmuramoyl-(N-acetylglucosamine)-L-alanyl-gamma-D-glutamyl-L-lysyl-D-alanyl-D-alanine + Ammonia <=> ADP + Orthophosphate + Undecaprenyl-diphospho-N-acetylmuramoyl-(N-acetylglucosamine)-L-alanyl-D-isoglutaminyl-L-lysyl-D-alanyl-D-alanine (R05030, EC 6.3.5.13). Catalysed by lipid II isoglutaminyl synthase (glutamine-hydrolysing): cobQ (lilo_1008); lipid II isoglutaminyl synthase (glutamine-hydrolysing): ylbD (lilo_1009).
  XTP <=> Xanthosine 5'-phosphate. XTP + H2O <=> Xanthosine 5'-phosphate + Diphosphate (R02720, EC 3.6.1.66). Catalysed by XTP/dITP diphosphohydrolase: ynbD.
  Pantetheine <=> Pantetheine 4'-phosphate. ATP + Pantetheine <=> ADP + Pantetheine 4'-phosphate (R02971, EC 2.7.1.33). Catalysed by type I pantothenate kinase: coaA.
  3-Mercaptolactate <=> Mercaptopyruvate. 3-Mercaptolactate + NAD+ <=> Mercaptopyruvate + NADH + H+ (R03104, EC 1.1.1.27). Catalysed by L-lactate dehydrogenase: ldhB, lilo_0407, ldhX, ldh.
  UDP-N-acetylmuramoyl-L-alanine <=> UDP-N-acetylmuramate. ATP + UDP-N-acetylmuramate + L-Alanine <=> ADP + Orthophosphate + UDP-N-acetylmuramoyl-L-alanine (R03193, EC 6.3.2.8). Catalysed by UDP-N-acetylmuramate--alanine ligase: murC (lilo_2029).
  O-Acetyl-L-homoserine <=> L-Cystathionine. O-Acetyl-L-homoserine + L-Cysteine <=> L-Cystathionine + Acetate (R03217, EC 2.5.1.48). Catalysed by cystathionine gamma-synthase: metB1.
  2-Carboxy-2,5-dihydro-5-oxofuran-2-acetate <=> 2-Oxo-2,3-dihydrofuran-5-acetate. 2-Carboxy-2,5-dihydro-5-oxofuran-2-acetate <=> 2-Oxo-2,3-dihydrofuran-5-acetate + CO2 (R03470, EC 4.1.1.44). Catalysed by 4-carboxymuconolactone decarboxylase: yphJ (lilo_1465), pcaC (lilo_1966).
  2',3'-Cyclic AMP <=> 3'-AMP. 2',3'-Cyclic AMP + H2O <=> 3'-AMP (R03537, EC 3.1.4.16). Catalysed by 2',3'-cyclic-nucleotide 2'-phosphodiesterase / 3'-nucleotidase: ycjM (lilo_0261).
  3'-AMP <=> Adenosine. 3'-AMP + H2O <=> Adenosine + Orthophosphate (R01562, EC 3.1.3.6). Catalysed by 2',3'-cyclic-nucleotide 2'-phosphodiesterase / 3'-nucleotidase: ycjM.
  2',3'-Cyclic UMP <=> 3'-UMP. 2',3'-Cyclic UMP + H2O <=> 3'-UMP (R03538, EC 3.1.4.16). Catalysed by 2',3'-cyclic-nucleotide 2'-phosphodiesterase / 3'-nucleotidase: ycjM.
  3'-UMP <=> Uridine. 3'-UMP + H2O <=> Uridine + Orthophosphate (R01877, EC 3.1.3.6). Catalysed by 2',3'-cyclic-nucleotide 2'-phosphodiesterase / 3'-nucleotidase: ycjM.
  Carbamate <=> Carbamoyl phosphate. ATP + Carbamate <=> ADP + Carbamoyl phosphate (R01395, EC 2.7.2.2, 6.3.5.5). Catalysed by carbamate kinase: arcC3, arcC2, arcC1; carbamoyl-phosphate synthase large subunit: carB; carbamoyl-phosphate synthase small subunit: carA.
  L-Selenocysteine <=> L-Alanine + Hydrogen selenide. L-Selenocysteine + Reduced acceptor <=> Hydrogen selenide + L-Alanine + Acceptor (R03599, EC 4.4.1.16). Catalysed by cysteine desulfurase / selenocysteine lyase: yseI (lilo_1774).
  Phylloquinone <=> Phylloquinol. Phylloquinone + NADH + H+ <=> Phylloquinol + NAD+ (R03816, EC 1.6.5.2). Catalysed by NAD(P)H dehydrogenase (quinone): yweD.
  Glutaminyl-tRNA <=> L-Glutamyl-tRNA(Gln). Glutaminyl-tRNA + L-Glutamate + Orthophosphate + ADP <=> L-Glutamyl-tRNA(Gln) + L-Glutamine + ATP + H2O (R03905, EC 6.3.5.7). Catalysed by aspartyl-tRNA(Asn)/glutamyl-tRNA(Gln) amidotransferase subunit A: gatA (lilo_0127); aspartyl-tRNA(Asn)/glutamyl-tRNA(Gln) amidotransferase subunit B: gatB (lilo_0129); aspartyl-tRNA(Asn)/glutamyl-tRNA(Gln) amidotransferase subunit C: gatC (lilo_0126).
  L-Glutamyl-tRNA(Gln) <=> L-Glutamate. ATP + L-Glutamate + tRNA(Gln) <=> AMP + Diphosphate + L-Glutamyl-tRNA(Gln) (R03651, EC 6.1.1.24). Catalysed by nondiscriminating glutamyl-tRNA synthetase: gltX.
  2',3'-Cyclic CMP <=> 3'-CMP. 2',3'-Cyclic CMP + H2O <=> 3'-CMP (R03929, EC 3.1.4.16). Catalysed by 2',3'-cyclic-nucleotide 2'-phosphodiesterase / 3'-nucleotidase: ycjM.
  3'-CMP <=> Cytidine. 3'-CMP + H2O <=> Cytidine + Orthophosphate (R02370, EC 3.1.3.6). Catalysed by 2',3'-cyclic-nucleotide 2'-phosphodiesterase / 3'-nucleotidase: ycjM.
  Globoside <=> alpha-D-Galactosyl-(1->4)-beta-D-galactosyl-(1->4)-beta-D-glucosyl-(1<->1)-ceramide. alpha-D-Galactosyl-(1->4)-beta-D-galactosyl-(1->4)-beta-D-glucosyl-(1<->1)-ceramide + N-Acetyl-D-galactosamine <=> Globoside + H2O (R04184, EC 3.2.1.52). Catalysed by hexosaminidase: lnbA.
  N-Acetyl-D-galactosaminyl-(N-acetylneuraminyl)-D-galactosyl-D-glucosylceramide <=> GM3. N-Acetyl-D-galactosaminyl-(N-acetylneuraminyl)-D-galactosyl-D-glucosylceramide + H2O <=> GM3 + N-Acetyl-D-galactosamine (R04586, EC 3.2.1.52). Catalysed by hexosaminidase: lnbA.
  L-Selenocysteine <=> L-Selenocystathionine. O-Phosphorylhomoserine + L-Selenocysteine <=> L-Selenocystathionine + Orthophosphate (R04944, EC 2.5.1.48). Catalysed by cystathionine gamma-synthase: metB1.
  L-Selenocystathionine <=> Selenohomocysteine. L-Selenocystathionine + H2O <=> Selenohomocysteine + Ammonia + Pyruvate (R04941, EC 4.4.1.13). Catalysed by cysteine-S-conjugate beta-lyase: metB2; cysteine-S-conjugate beta-lyase: ytjE.
  Selenohomocysteine <=> L-Selenomethionine. Selenohomocysteine + 5-Methyltetrahydropteroyltri-L-glutamate <=> L-Selenomethionine + Tetrahydropteroyltri-L-glutamate (R09365, EC 2.1.1.14). Catalysed by 5-methyltetrahydropteroyltriglutamate--homocysteine methyltransferase: metE.
  L-Selenomethionine <=> Selenomethionyl-tRNA(Met). ATP + L-Selenomethionine + tRNA(Met) <=> AMP + Diphosphate + Selenomethionyl-tRNA(Met) (R04773, EC 6.1.1.10). Catalysed by methionyl-tRNA synthetase: metS (lilo_0729).
  L-Selenocysteine <=> L-Selenocystathionine. O-Succinyl-L-homoserine + L-Selenocysteine <=> L-Selenocystathionine + Succinate (R04946, EC 2.5.1.48). Catalysed by cystathionine gamma-synthase: metB1.
  GA2 <=> Lactosylceramide. GA2 + H2O <=> Lactosylceramide + N-Acetyl-D-galactosamine (R03492, EC 3.2.1.52). Catalysed by hexosaminidase: lnbA.
  2',3'-Cyclic GMP <=> Guanosine 3'-phosphate. 2',3'-Cyclic GMP + H2O <=> Guanosine 3'-phosphate (R05135, EC 3.1.4.16). Catalysed by 2',3'-cyclic-nucleotide 2'-phosphodiesterase / 3'-nucleotidase: ycjM.
  Guanosine 3'-phosphate <=> Guanosine. Guanosine 3'-phosphate + H2O <=> Guanosine + Orthophosphate (R02148, EC 3.1.3.6). Catalysed by 2',3'-cyclic-nucleotide 2'-phosphodiesterase / 3'-nucleotidase: ycjM.
  trans-3-Chloroallyl aldehyde <=> trans-3-Chloro-2-propene-1-ol. trans-3-Chloro-2-propene-1-ol + NAD+ <=> trans-3-Chloroallyl aldehyde + NADH + H+ (R05233, EC 1.1.1.1). Catalysed by acetaldehyde dehydrogenase / alcohol dehydrogenase: adhE; alcohol dehydrogenase, propanol-preferring: adhA.
  cis-3-Chloroallyl aldehyde <=> cis-3-Chloro-2-propene-1-ol. cis-3-Chloro-2-propene-1-ol + NAD+ <=> cis-3-Chloroallyl aldehyde + NADH + H+ (R05234, EC 1.1.1.1). Catalysed by acetaldehyde dehydrogenase / alcohol dehydrogenase: adhE; alcohol dehydrogenase, propanol-preferring: adhA.
  (R)-Lipoate <=> Lipoyl-AMP. ATP + (R)-Lipoate <=> Diphosphate + Lipoyl-AMP (R07770, EC 6.3.1.20). Catalysed by lipoate---protein ligase: lplL.
  (S)-2-Aminobutanoate <=> 2-Oxobutanoate. (S)-2-Aminobutanoate + 2-Oxoglutarate <=> 2-Oxobutanoate + L-Glutamate (R10991, EC 2.6.1.42). Catalysed by branched-chain amino acid aminotransferase: bcaT.
  (R)-Lipoate <=> Enzyme N6-(lipoyl)lysine. ATP + (R)-Lipoate + [Lipoyl-carrier protein]-L-lysine <=> Protein N6-(lipoyl)lysine + AMP + Diphosphate (R11143, EC 6.3.1.20). Catalysed by lipoate---protein ligase: lplL.
  Acyl-[acyl-carrier protein] <=> Acyl phosphate. Acyl-[acyl-carrier protein] + Orthophosphate <=> Acyl phosphate + Acyl-carrier protein (R12240, EC 2.3.1.274). Catalysed by phosphate acyltransferase: plsX (lilo_0044).
  (R)-Lipoate <=> Lipoylprotein. ATP + (R)-Lipoate + Glycine cleavage system H <=> Lipoylprotein + AMP + Diphosphate (R12433, EC 6.3.1.20). Catalysed by lipoate---protein ligase: lplL.
  Dihydrolipoate <=> Dihydrolipoyl-AMP. ATP + Dihydrolipoate <=> Dihydrolipoyl-AMP + Diphosphate (R12434). Catalysed by lipoate---protein ligase: lplL.
  Acyl-[acyl-carrier protein] + Malonyl-[acyl-carrier protein] <=> 3-Oxoacyl-[acyl-carrier protein] + CO2 + Acyl-carrier protein (R02768, EC 2.3.1.179). Catalysed by 3-oxoacyl-[acyl-carrier-protein] synthase II: fabF.

Other genes on the map
  pbp2B (lilo_0306): penicillin-binding protein 2B [K00687]
  atpB (lilo_1750): ATP synthase subunit a [K02108]
  atpF (lilo_1749): ATP synthase subunit b [K02109]
  atpE (lilo_1751): F0F1-type ATP synthase C subunit [K02110]
  atpA (lilo_1747): ATP synthase alpha subunit [K02111; EC 7.1.2.2, 7.2.2.1]
  atpD (lilo_1745): ATP synthase alpha subunit [K02112; EC 7.1.2.2, 7.2.2.1]
  atpH (lilo_1748): ATP synthase delta subunit [K02113]
  atpE (lilo_1744): ATP synthase epsilon subunit [K02114]
  atpG (lilo_1746): ATP synthase gamma subunit [K02115]
  nagB (lilo_1497): glucosamine-6-P isomerase [K02564; EC 3.5.99.6]
  pbp1B (lilo_0349): penicillin-binding protein 1B [K03693]
  noxA (lilo_0759): NADH dehydrogenase [K03885; EC 1.6.5.9]
  noxB (lilo_0760): NADH dehydrogenase [K03885; EC 1.6.5.9]
  ponA (lilo_0432): penicillin-binding protein 1A [K05366; EC 2.4.99.28, 3.4.16.4]
  dacA (lilo_2230): D-alanyl-D-alanine carboxypeptidase [K07258; EC 3.4.16.4]
  dacB (lilo_0899): D-alanyl-D-alanine carboxypeptidase [K07260; EC 3.4.17.14]
  pbp2A (lilo_2090): penicillin-binding protein 2a [K12555; EC 2.4.99.28, 3.4.16.4]
  pbpX (lilo_0803): penicillin-binding protein [K12556]

Modules complete in this genome
  Valine/isoleucine biosynthesis, pyruvate => valine / 2-oxobutanoate => isoleucine (M00019)
  Serine biosynthesis, glycerate-3P => serine (M00020)
  Cysteine biosynthesis, serine => cysteine (M00021)
  Tryptophan biosynthesis, chorismate => tryptophan (M00023)
  Riboflavin biosynthesis, plants and bacteria, GTP => riboflavin/FMN/FAD (M00125)
  Tetrahydrofolate biosynthesis, GTP => THF (M00126)
  C10-C20 isoprenoid biosynthesis, bacteria (M00364)
  Histidine biosynthesis, PRPP => histidine (M00026)
  Ornithine biosynthesis, glutamate => ornithine (M00028)
  De novo purine biosynthesis, PRPP + glutamine => IMP (M00048)
  Glucuronate degradation, glucuronate => pyruvate + glyceraldehyde-3P (M00061)
  C1-unit interconversion, prokaryotes (M00140)
  Citrate cycle, first carbon oxidation, oxaloacetate => 2-oxoglutarate (M00010)
  Glycolysis, core module involving three-carbon compounds (M00002)
  PRPP biosynthesis, ribose-5P => PRPP (M00005)
  Pentose phosphate pathway, oxidative phase, glucose-6P => ribulose-5P (M00006)
  Glycolysis (Embden-Meyerhof pathway), glucose => pyruvate (M00001)
  Menaquinone biosynthesis, chorismate (+ polyprenyl-PP) => menaquinol (M00116)
  Proline biosynthesis, glutamate => proline (M00015)
  Methionine biosynthesis, aspartate => homoserine => methionine (M00017)
  Threonine biosynthesis, aspartate => homoserine => threonine (M00018)
  Coenzyme A biosynthesis, pantothenate => CoA (M00120)
  Galactose degradation, Leloir pathway, galactose => alpha-D-glucose-1P (M00632)
  UDP-Gal biosynthesis, Gal => UDP-Gal (M00554)
  Isoleucine biosynthesis, threonine => 2-oxobutanoate => isoleucine (M00570)
  F-type ATPase, prokaryotes and chloroplasts (M00157)
  Phosphate acetyltransferase-acetate kinase pathway, acetyl-CoA => acetate (M00579)
  Leucine biosynthesis, 2-oxoisovalerate => 2-oxoisocaproate (M00432)
  Fatty acid biosynthesis, initiation (M00082)
  Fatty acid biosynthesis, elongation (M00083)
  Pyruvate oxidation, pyruvate => acetyl-CoA (M00307)
  Arginine biosynthesis, ornithine => arginine (M00844)
  dTDP-L-Rha biosynthesis, Glc-1P => dTDP-L-Rha (M00793)
  Glycogen biosynthesis, glucose-1P => glycogen/starch (M00854)
  UDP-GlcNAc biosynthesis, prokaryotes, Fru-6P => UDP-GlcNAc (M00909)
  Thiamine salvage pathway, HMP/HET => TMP (M00899)
  UDP-MurNAc biosynthesis, Fru-6P => UDP-MurNAc (M00995)
  UDP-Galf biosynthesis, UDP-Glc => UDP-Galf (M01004)

Related pathways
  Glycolysis / Gluconeogenesis; Citrate cycle (TCA cycle); Pentose phosphate pathway; Pentose and glucuronate interconversions; Fructose and mannose metabolism; Galactose metabolism; Fatty acid biosynthesis; Fatty acid degradation; Ubiquinone and other terpenoid-quinone biosynthesis; Oxidative phosphorylation; Arginine biosynthesis; Purine metabolism; Pyrimidine metabolism; Alanine, aspartate and glutamate metabolism; Glycine, serine and threonine metabolism; Monobactam biosynthesis; Cysteine and methionine metabolism; Valine, leucine and isoleucine degradation; Valine, leucine and isoleucine biosynthesis; Lysine biosynthesis; Lysine degradation; Arginine and proline metabolism; Carbapenem biosynthesis; Histidine metabolism; Tyrosine metabolism; Phenylalanine metabolism; Benzoate degradation; Tryptophan metabolism; Phenylalanine, tyrosine and tryptophan biosynthesis; Novobiocin biosynthesis; Taurine and hypotaurine metabolism; Selenocompound metabolism; Cyanoamino acid metabolism; D-Amino acid metabolism; Glutathione metabolism; Starch and sucrose metabolism; Other glycan degradation; Amino sugar and nucleotide sugar metabolism; Streptomycin biosynthesis; Polyketide sugar unit biosynthesis; Acarbose and validamycin biosynthesis; O-Antigen nucleotide sugar biosynthesis; O-Antigen repeat unit biosynthesis; Exopolysaccharide biosynthesis; Peptidoglycan biosynthesis; Teichoic acid biosynthesis; Glycerolipid metabolism; Inositol phosphate metabolism; Glycerophospholipid metabolism; Sphingolipid metabolism; Pyruvate metabolism; Chloroalkane and chloroalkene degradation; Naphthalene degradation; Aminobenzoate degradation; Glyoxylate and dicarboxylate metabolism; Propanoate metabolism; Styrene degradation; Butanoate metabolism; C5-Branched dibasic acid metabolism; One carbon pool by folate; Methane metabolism; Thiamine metabolism; Riboflavin metabolism; Vitamin B6 metabolism; Nicotinate and nicotinamide metabolism; Pantothenate and CoA biosynthesis; Biotin metabolism; Lipoic acid metabolism; Folate biosynthesis; Porphyrin metabolism; Terpenoid backbone biosynthesis; Nitrogen metabolism; Sulfur metabolism
